iPiccel954_patched (pnnl/p_celeri_GEM): Lysine metabolism
Organism: an organism or community that the file does not name
7 reactions and 7 genes.

reaction | equation | compartment | EC | gene rule | PMID
dihydrodipicolinate_synthase | L-Aspartate 4-semialdehyde + Pyruvate → 2,3-Dihydrodipicolinate + 2 H2O | cytosol | - | GENE4066670 | -
dihydrodipicolinate_reductase | 2,3-Dihydrodipicolinate + Nicotinamide adenine dinucleotide phosphate - reduced → Nicotinamide adenine dinucleotide phosphate + 2,3,4,5-Tetrahydrodipicolinate | cytosol | 1.5.1.34 | GENE4065379 or GENE4065379 | -
LL-diaminopimelate_aminotransferase | L-Glutamate + H2O + 2,3,4,5-Tetrahydrodipicolinate ⇌ LL-2,6-Diaminoheptanedioate + 2-Oxoglutarate | cytosol | - | GENE4062337 | -
diaminopimelate_epimerase | LL-2,6-Diaminoheptanedioate ⇌ meso-2,6-Diaminoheptanedioate | cytosol | 5.1.1.7 | GENE4064709 | -
diaminopimelate_decarboxylase | meso-2,6-Diaminoheptanedioate → CO2 + L-Lysine | cytosol | 4.1.1.20 | GENE4065743 | -
N6-(L-1,3-Dicarboxypropyl)-L-lysine:NAD+ oxidoreductase (L-lysine-forming) | H2O + Nicotinamide adenine dinucleotide + sacchar ⇌ 2-Oxoglutarate + L-Lysine + Nicotinamide adenine dinucleotide - reduced | cytosol | - | - | -
lysine---tRNA_ligase | ATP + L-Lysine + tRNA(Lys) → AMP + L-Lysine-tRNA (Lys) + Diphosphate | mitochondrion | 6.1.1.6 | GENE4065031 or GENE4064183 | -

Genes: GENE4062337, GENE4065743, GENE4064709, GENE4066670, GENE4065379, GENE4065031, GENE4064183